# Riboflavin metabolism - Chlamydia trachomatis L2c
KEGG pathway cto00740
Organism: Chlamydia trachomatis L2c (Prokaryotes > Bacteria > Chlamydiota > Chlamydia)
Projected from a reference pathway through KEGG orthologs, so not all of it need apply to this organism.
Class: Metabolism > Metabolism of cofactors and vitamins

Riboflavin biosynthesis, plants and bacteria, GTP => riboflavin/FMN/FAD (module M00125, partly present)
1. GTP => 2,5-Diamino-6-(5-phospho-D-ribosylamino)pyrimidin-4(3H)-one. GTP + 4 H2O <=> Formate + 2,5-Diamino-6-(5-phospho-D-ribosylamino)pyrimidin-4(3H)-one + 2 Orthophosphate (R00425, EC 3.5.4.25). Catalysed by 3,4-dihydroxy 2-butanone 4-phosphate synthase / GTP cyclohydrolase II: ribA (CTL2C_442).
2. 2,5-Diamino-6-(5-phospho-D-ribosylamino)pyrimidin-4(3H)-one => 5-Amino-6-(5'-phosphoribosylamino)uracil. 2,5-Diamino-6-(5-phospho-D-ribosylamino)pyrimidin-4(3H)-one + H2O <=> 5-Amino-6-(5'-phosphoribosylamino)uracil + Ammonia (R03459, EC 3.5.4.26). Catalysed by diaminohydroxyphosphoribosylaminopyrimidine deaminase / 5-amino-6-(5-phosphoribosylamino)uracil reductase: ribD (CTL2C_628).
3. 5-Amino-6-(5'-phosphoribosylamino)uracil => 5-Amino-6-(5'-phospho-D-ribitylamino)uracil. 5-Amino-6-(5'-phospho-D-ribitylamino)uracil + NADP+ <=> 5-Amino-6-(5'-phosphoribosylamino)uracil + NADPH + H+ (R03458, EC 1.1.1.193). Catalysed by diaminohydroxyphosphoribosylaminopyrimidine deaminase / 5-amino-6-(5-phosphoribosylamino)uracil reductase: ribD.
4. 5-Amino-6-(5'-phospho-D-ribitylamino)uracil => 5-Amino-6-(1-D-ribitylamino)uracil. Reaction R07280. No gene is listed for this step.
5. New starting compound: D-Ribulose 5-phosphate => L-3,4-Dihydroxybutan-2-one 4-phosphate. D-Ribulose 5-phosphate <=> L-3,4-Dihydroxybutan-2-one 4-phosphate + Formate (R07281, EC 4.1.99.12). Catalysed by 3,4-dihydroxy 2-butanone 4-phosphate synthase / GTP cyclohydrolase II: ribA.
6. 5-Amino-6-(1-D-ribitylamino)uracil + L-3,4-Dihydroxybutan-2-one 4-phosphate => 6,7-Dimethyl-8-(D-ribityl)lumazine. 5-Amino-6-(1-D-ribitylamino)uracil + L-3,4-Dihydroxybutan-2-one 4-phosphate <=> 6,7-Dimethyl-8-(D-ribityl)lumazine + 2 H2O + Orthophosphate (R04457, EC 2.5.1.78). Catalysed by 6,7-dimethyl-8-ribityllumazine synthase: ribH (CTL2C_587).
7. 6,7-Dimethyl-8-(D-ribityl)lumazine => Riboflavin. 2 6,7-Dimethyl-8-(D-ribityl)lumazine <=> Riboflavin + 5-Amino-6-(1-D-ribitylamino)uracil (R00066, EC 2.5.1.9). Catalysed by riboflavin synthase: ribE (CTL2C_736).
8. Riboflavin => FMN. ATP + Riboflavin <=> ADP + FMN (R00549, EC 2.7.1.26). Catalysed by riboflavin kinase / FMN adenylyltransferase: ribF (CTL2C_811).
9. FMN => FAD. ATP + FMN <=> Diphosphate + FAD (R00161, EC 2.7.7.2). Catalysed by riboflavin kinase / FMN adenylyltransferase: ribF.

Further reactions
- Dimethylallyl phosphate + Reduced FMN => Prenylated FMNH2. Dimethylallyl phosphate + Reduced FMN <=> Prenylated FMNH2 + Orthophosphate (R11225, EC 2.5.1.129). Catalysed by flavin prenyltransferase: CTL2C_894.
